A KEGG organism pathway
Organism: Mycobacterium sp. MOTT36Y (Prokaryotes > Bacteria > Actinomycetota > Mycobacterium)
Genes are placed on KEGG's reference pathway by orthology. The organism may not use every step.

Genes:
* W7S_19560: hypothetical protein [K00575, K13924; EC 2.1.1.80, 2.1.1.80, 3.1.1.61]
* W7S_14825: CheB methylesterase [K03412; EC 3.1.1.61, 3.5.1.44]
* W7S_19570: hypothetical protein [K03412; EC 3.1.1.61, 3.5.1.44]

Name of this pathway: Bacterial chemotaxis - Mycobacterium sp. MOTT36Y
KEGG pathway mmm02030
Class: Cellular Processes > Cell motility
